644_or_mb1_mdr_rdr_dp_mb2_lib_bz_fix (JorgeAEP/JorgeEspejel_MasterThesis): Fatty Acid Degradation
Organism: an organism or community that the file does not name
7 reactions and 8 genes.
The model file names no subsystems; reactions are grouped by the subsystem or pathway that their identifiers have in BiGG, VMH, KEGG or MetaCyc, so a group may be only a fragment of its pathway.

1. Acyl-CoA dehydrogenase (butanoyl-CoA) (ACOAD1), EC 1.3.1.44, 1.3.1.9, 1.3.99.2
   Crotonoyl-CoA + H+ + NADH -> Butanoyl-CoA + NAD+  (cytosol)
   Genes: JMCDPC_01156

2. Acyl-CoA dehydrogenase (hexanoyl-CoA) (ACOAD2), EC 1.3.1.44
   H+ + Trans-Hex-2-enoyl-CoA + NADH <-> Hexanoyl-CoA (n-C6:0CoA) + NAD+  (cytosol)
   Genes: JMCDPC_01156

3. Acyl-CoA dehydrogenase (octanoyl-CoA) (ACOAD3), EC 1.3.99.3
   NAD+ + Octanoyl-CoA (n-C8:0CoA) <-> H+ + NADH + Trans-Oct-2-enoyl-CoA  (cytosol)
   Genes: JMCDPC_01156

4. Fatty acid  CoA ligase  tetradecanoate (FACOAL140)
   ATP + CoA + Tetradecanoate (n-C14:0) -> AMP + Diphosphate + Tetradecanoyl-CoA (n-C14:0CoA)  (cytosol)
   Genes: JMCDPC_00043 or JMCDPC_00985 or JMCDPC_01169 or JMCDPC_02658 or JMCDPC_03689

5. Acyl-CoA dehydrogenase (tetradecanoyl-CoA) (ACOAD6), EC 1.3.99.3
   NAD+ + Tetradecanoyl-CoA (n-C14:0CoA) <-> H+ + NADH + Trans-Tetradec-2-enoyl-CoA  (cytosol)
   Genes: JMCDPC_01156

6. 3 hydroxyacyl CoA dehydratase  3 hydroxybutanoyl CoA (HBCE)
   (S)-3-Hydroxybutanoyl-CoA <-> (R)-3-Hydroxybutyryl-CoA  (cytosol)
   Genes: JMCDPC_01164

7. HBCH
   (S)-3-Hydroxybutanoyl-CoA + 4 H+ -> Crotonyl-CoA + H2O  (cytosol)
   Genes: JMCDPC_00622